Pathway: Metabolic pathways - Trichoderma atroviride (part 9 of 10)
KEGG pathway tatv01100
Organism: Trichoderma atroviride (Eukaryotes > Fungi > Ascomycetes > Sordariomycetes)
Projected from a reference pathway through KEGG orthologs, so not all of it need apply to this organism.

[Further reactions]
* L-Noradrenaline <=> L-Normetanephrine. S-Adenosyl-L-methionine + L-Noradrenaline <=> S-Adenosyl-L-homocysteine + L-Normetanephrine (R02534, EC 2.1.1.6). Catalysed by catechol O-methyltransferase: TrAtP1_011887, TrAtP1_004743.
* L-Normetanephrine <=> 3-Methoxy-4-hydroxyphenylglycolaldehyde. L-Normetanephrine + H2O + Oxygen <=> 3-Methoxy-4-hydroxyphenylglycolaldehyde + Ammonia + Hydrogen peroxide (R04893, EC 1.4.3.4). Catalysed by monoamine oxidase: TrAtP1_009030, TrAtP1_009186.
* L-Glutamate 5-semialdehyde <=> L-Glutamate. L-Glutamate 5-semialdehyde + NAD+ + H2O <=> L-Glutamate + NADH + H+ (R00245, EC 1.2.1.88). Catalysed by 1-pyrroline-5-carboxylate dehydrogenase: TrAtP1_003629.
* 3'-Phosphoadenylyl sulfate <=> Adenylyl sulfate. 3'-Phosphoadenylyl sulfate + H2O <=> Adenylyl sulfate + Orthophosphate (R00508, EC 3.1.3.7). Catalysed by 3'(2'), 5'-bisphosphate nucleotidase: TrAtP1_009256 (25780601), TrAtP1_004277 (25782855), TrAtP1_000978 (25785625).
* Arabinan <=> L-Arabinose. Arabinan + H2O <=> Arabinan + L-Arabinose (R01762, EC 3.2.1.55). Catalysed by alpha-L-arabinofuranosidase: TrAtP1_009194 (25779898); non-reducing end alpha-L-arabinofuranosidase: TrAtP1_009040 (25774965), TrAtP1_012089 (25785556).
* Lactose <=> alpha-D-Glucose + D-Galactose. Lactose + H2O <=> alpha-D-Glucose + D-Galactose (R01678, EC 3.2.1.23). Catalysed by beta-galactosidase: TrAtP1_001710 (25784005).
* Raffinose <=> Sucrose. Raffinose + H2O <=> D-Galactose + Sucrose (R01103, EC 3.2.1.22). Catalysed by alpha-galactosidase: TrAtP1_011411 (25776545), TrAtP1_010689 (25777623), TrAtP1_005776 (25777827), TrAtP1_007697 (25784997), TrAtP1_012356 (25785048), TrAtP1_010724 (25785685), TrAtP1_002692 (25785772).
* Raffinose <=> Melibiose. Raffinose + H2O <=> Melibiose + D-Fructose (R02410, EC 3.2.1.26). Catalysed by beta-fructofuranosidase: TrAtP1_009821.
* Melibiose <=> D-Glucose. Melibiose + H2O <=> D-Galactose + D-Glucose (R01101, EC 3.2.1.22). Catalysed by alpha-galactosidase: TrAtP1_011411, TrAtP1_010689, TrAtP1_005776, TrAtP1_007697, TrAtP1_012356, TrAtP1_010724, TrAtP1_002692.
* Stachyose <=> D-Gal alpha 1->6D-Gal alpha 1->6D-Glucose. Stachyose + H2O <=> D-Gal alpha 1->6D-Gal alpha 1->6D-Glucose + D-Fructose (R03635, EC 3.2.1.26). Catalysed by beta-fructofuranosidase: TrAtP1_009821.
* D-Gal alpha 1->6D-Gal alpha 1->6D-Glucose <=> D-Galactose. D-Gal alpha 1->6D-Gal alpha 1->6D-Glucose + H2O <=> D-Galactose + Melibiose (R05549, EC 3.2.1.22). Catalysed by alpha-galactosidase: TrAtP1_011411, TrAtP1_010689, TrAtP1_005776, TrAtP1_007697, TrAtP1_012356, TrAtP1_010724, TrAtP1_002692.
* Raffinose <=> Stachyose. Stachyose + H2O <=> Raffinose + D-Galactose (R03634, EC 3.2.1.22). Catalysed by alpha-galactosidase: TrAtP1_011411, TrAtP1_010689, TrAtP1_005776, TrAtP1_007697, TrAtP1_012356, TrAtP1_010724, TrAtP1_002692.
* 1-Alkyl-2-acylglycerol <=> 1-Alkyl-2-acylglycerophosphoethanolamine. CDP-ethanolamine + 1-Alkyl-2-acylglycerol <=> CMP + 1-Alkyl-2-acylglycerophosphoethanolamine (R06364, EC 2.7.8.1). Catalysed by ethanolaminephosphotransferase: TrAtP1_001837, TrAtP1_006672.
* sn-Glycerol 3-phosphate <=> Glycerol. sn-Glycerol 3-phosphate + H2O <=> Glycerol + Orthophosphate (R00841, EC 3.1.3.21). Catalysed by glycerol-1-phosphatase: TrAtP1_004287 (25778625).
* sn-Glycerol 3-phosphate <=> Glycerone phosphate. sn-Glycerol 3-phosphate + NAD+ <=> Glycerone phosphate + NADH + H+ (R00842, EC 1.1.1.8). Catalysed by glycerol-3-phosphate dehydrogenase (NAD+): TrAtP1_007505 (25780697).
* sn-Glycerol 3-phosphate <=> Glycerol. ATP + Glycerol <=> ADP + sn-Glycerol 3-phosphate (R00847, EC 2.7.1.30). Catalysed by glycerol kinase: TrAtP1_003111 (25784249).
* sn-Glycerol 3-phosphate <=> Glycerone phosphate. sn-Glycerol 3-phosphate + FAD <=> Glycerone phosphate + FADH2 (R00848, EC 1.1.5.3). Catalysed by glycerol-3-phosphate dehydrogenase: TrAtP1_003114 (25785476).
* 1-Acyl-sn-glycerol 3-phosphate <=> Acylglycerone phosphate. 1-Acyl-sn-glycerol 3-phosphate + NADP+ <=> Acylglycerone phosphate + NADPH + H+ (R02756, EC 1.1.1.101). Catalysed by 1-acylglycerone phosphate reductase: TrAtP1_002846 (25781447), TrAtP1_010325 (25782688), TrAtP1_005194 (25785725).
* O-Alkylglycerone phosphate <=> 1-Alkyl-sn-glycero-3-phosphate. 1-Alkyl-sn-glycero-3-phosphate + NADP+ <=> O-Alkylglycerone phosphate + NADPH + H+ (R04360, EC 1.1.1.101). Catalysed by 1-acylglycerone phosphate reductase: TrAtP1_002846, TrAtP1_010325, TrAtP1_005194.
* 2-Acetyl-1-alkyl-sn-glycero-3-phosphocholine <=> 1-Organyl-2-lyso-sn-glycero-3-phosphocholine. Acetyl-CoA + 1-Organyl-2-lyso-sn-glycero-3-phosphocholine <=> CoA + 2-Acetyl-1-alkyl-sn-glycero-3-phosphocholine (R03437, EC 2.3.1.67). Catalysed by lysophospholipid acyltransferase: TrAtP1_009796.
* 1-Organyl-2-lyso-sn-glycero-3-phosphocholine <=> 1-Radyl-2-acyl-sn-glycero-3-phosphocholine. 1-Radyl-2-acyl-sn-glycero-3-phosphocholine + H2O <=> 1-Organyl-2-lyso-sn-glycero-3-phosphocholine + Carboxylate (R07387, EC 3.1.1.4). Catalysed by TAG lipase / steryl ester hydrolase / phospholipase A2 / LPA acyltransferase: TrAtP1_006165; cytosolic phospholipase A2: TrAtP1_001077.
* 2-Acetyl-1-alkyl-sn-glycero-3-phosphocholine <=> 1-Organyl-2-lyso-sn-glycero-3-phosphocholine. 2-Acetyl-1-alkyl-sn-glycero-3-phosphocholine + H2O <=> 1-Organyl-2-lyso-sn-glycero-3-phosphocholine + Acetate (R04452, EC 3.1.1.47). Catalysed by platelet-activating factor acetylhydrolase: TrAtP1_012147 (25776970), TrAtP1_006733 (25778722), TrAtP1_011750 (25782559); platelet-activating factor acetylhydrolase IB subunit alpha: TrAtP1_008400 (25780290).
* 1,2-Diacyl-sn-glycerol <=> Triacylglycerol. Phospholipid + 1,2-Diacyl-sn-glycerol <=> Lysophospholipid + Triacylglycerol (R05333, EC 2.3.1.158). Catalysed by phospholipid:diacylglycerol acyltransferase: TrAtP1_008087 (25778535).
* 1,2-Diacyl-sn-glycerol <=> Phosphatidate. CTP + 1,2-Diacyl-sn-glycerol <=> CDP + Phosphatidate (R09944, EC 2.7.1.174). Catalysed by diacylglycerol kinase (CTP): TrAtP1_004788 (25780450).
* N-Acetyl-D-glucosamine 6-phosphate <=> D-Glucosamine 6-phosphate. N-Acetyl-D-glucosamine 6-phosphate + H2O <=> D-Glucosamine 6-phosphate + Acetate (R02059, EC 3.5.1.25). Catalysed by N-acetylglucosamine-6-phosphate deacetylase: TrAtP1_008772 (25785435).
* cis-4-Hydroxy-D-proline <=> 1-Pyrroline-4-hydroxy-2-carboxylate. cis-4-Hydroxy-D-proline + Oxygen <=> 1-Pyrroline-4-hydroxy-2-carboxylate + Hydrogen peroxide (R04221, EC 1.4.3.3). Catalysed by D-amino-acid oxidase: TrAtP1_007087, TrAtP1_007378.
* 3-(Methylthio)propanoate <=> 1,2-Dihydroxy-5-(methylthio)pent-1-en-3-one. 1,2-Dihydroxy-5-(methylthio)pent-1-en-3-one + Oxygen <=> 3-(Methylthio)propanoate + Formate + CO (R07363, EC 1.13.11.53). Catalysed by 1,2-dihydroxy-3-keto-5-methylthiopentene dioxygenase: TrAtP1_009892.
* 1-Aminocyclopropane-1-carboxylate <=> 2-Oxobutanoate. 1-Aminocyclopropane-1-carboxylate + H2O <=> 2-Oxobutanoate + Ammonia (R00997, EC 3.5.99.7). Catalysed by 1-aminocyclopropane-1-carboxylate deaminase: TrAtP1_012129 (25778427).
* Methanol <=> Formaldehyde. Methanol + Oxygen <=> Formaldehyde + Hydrogen peroxide (R00608, EC 1.1.3.13). Catalysed by alcohol oxidase: TrAtP1_012038 (25785560), TrAtP1_013229 (25786167).
* Phytic acid <=> 1-Diphosinositol pentakisphosphate. ATP + Phytic acid <=> ADP + 1-Diphosinositol pentakisphosphate (R05799, EC 2.7.4.24). Catalysed by inositol-hexakisphosphate/diphosphoinositol-pentakisphosphate 1-kinase: TrAtP1_001543 (25776585).
* 1-Diphosinositol pentakisphosphate <=> 1D-myo-Inositol 1,5-bis(diphosphate) 2,3,4,6-tetrakisphosphate. ATP + 1-Diphosinositol pentakisphosphate <=> ADP + 1D-myo-Inositol 1,5-bis(diphosphate) 2,3,4,6-tetrakisphosphate (R10548, EC 2.7.4.21). Catalysed by inositol-hexakisphosphate 5-kinase: TrAtP1_009368 (25780046).
* Phytic acid <=> 5-PP-InsP5. ATP + Phytic acid <=> ADP + 5-PP-InsP5 (R09087, EC 2.7.4.21). Catalysed by inositol-hexakisphosphate 5-kinase: TrAtP1_009368.
* 5-PP-InsP5 <=> 1D-myo-Inositol 1,5-bis(diphosphate) 2,3,4,6-tetrakisphosphate. ATP + 5-PP-InsP5 <=> ADP + 1D-myo-Inositol 1,5-bis(diphosphate) 2,3,4,6-tetrakisphosphate (R08964, EC 2.7.4.24). Catalysed by inositol-hexakisphosphate/diphosphoinositol-pentakisphosphate 1-kinase: TrAtP1_001543.
* 1-Acylglycerol <=> 1,2-Diacyl-sn-glycerol. Acyl-CoA + 1-Acylglycerol <=> CoA + 1,2-Diacyl-sn-glycerol (R03755, EC 2.3.1.22). Catalysed by 2-acylglycerol O-acyltransferase 2: TrAtP1_007987 (25776392).
* 1-Acylglycerol <=> 1,2-Diacyl-sn-glycerol. 2,3-Dehydroacyl-CoA + 1-Acylglycerol <=> CoA + 1,2-Diacyl-sn-glycerol (R03756, EC 2.3.1.22). Catalysed by 2-acylglycerol O-acyltransferase 2: TrAtP1_007987.
* Lactosylceramide <=> Globotriaosylceramide. H2O + Globotriaosylceramide <=> D-Galactose + Lactosylceramide (R05961, EC 3.2.1.22). Catalysed by alpha-galactosidase: TrAtP1_011411, TrAtP1_010689, TrAtP1_005776, TrAtP1_007697, TrAtP1_012356, TrAtP1_010724, TrAtP1_002692.
* Globotriaosylceramide <=> Globoside. H2O + Globoside <=> N-Acetyl-D-galactosamine + Globotriaosylceramide (R05963, EC 3.2.1.52). Catalysed by hexosaminidase: TrAtP1_003964, TrAtP1_002234, TrAtP1_013240.
* GM3 <=> GM2. GM2 + H2O <=> GM3 + N-Acetyl-D-galactosamine (R06004, EC 3.2.1.52). Catalysed by hexosaminidase: TrAtP1_003964, TrAtP1_002234, TrAtP1_013240.
* Pectate <=> D-Galacturonate. Pectate + H2O <=> D-Galacturonate + Pectate (R01982, EC 3.2.1.15, 3.2.1.67). Catalysed by polygalacturonase: TrAtP1_011916, TrAtP1_009978; galacturan 1,4-alpha-galacturonidase: TrAtP1_002682, TrAtP1_009109.
* Phosphatidylethanolamine <=> Phosphatidate. Phosphatidylethanolamine + H2O <=> Ethanolamine + Phosphatidate (R02051, EC 3.1.4.4). Catalysed by phospholipase D1/2: TrAtP1_003430, TrAtP1_001759.
* CDP-diacylglycerol <=> Phosphatidylglycerophosphate. CDP-diacylglycerol + sn-Glycerol 3-phosphate <=> CMP + Phosphatidylglycerophosphate (R01801, EC 2.7.8.5). Catalysed by CDP-diacylglycerol---glycerol-3-phosphate 3-phosphatidyltransferase: TrAtP1_011843 (25779844).
* Phosphatidylglycerophosphate <=> Phosphatidylglycerol. Phosphatidylglycerophosphate + H2O <=> Phosphatidylglycerol + Orthophosphate (R02029, EC 3.1.3.27). Catalysed by phosphatidylglycerophosphatase: TrAtP1_011362 (25774913).
* CDP-diacylglycerol + Phosphatidylglycerol <=> Cardiolipin. Phosphatidylglycerol + CDP-diacylglycerol <=> Cardiolipin + CMP (R02030, EC 2.7.8.41). Catalysed by cardiolipin synthase (CMP-forming): TrAtP1_009878 (25783101).
* D-Glucose 6-phosphate <=> D-Glucose. ATP + D-Glucose <=> ADP + D-Glucose 6-phosphate (R00299, EC 2.7.1.1). Catalysed by hexokinase: TrAtP1_008775, TrAtP1_012482, TrAtP1_000777.
* D-Glucose 6-phosphate <=> D-Fructose 6-phosphate (R00771, EC 5.3.1.9). Catalysed by glucose-6-phosphate isomerase: TrAtP1_013201.
* D-Glucose 6-phosphate <=> 1D-myo-Inositol 3-phosphate (R07324, EC 5.5.1.4). Catalysed by myo-inositol-1-phosphate synthase: TrAtP1_003392 (25781515).
* D-Ornithine <=> 5-Amino-2-oxopentanoic acid. D-Ornithine + H2O + Oxygen <=> 5-Amino-2-oxopentanoic acid + Ammonia + Hydrogen peroxide (R02457, EC 1.4.3.3). Catalysed by D-amino-acid oxidase: TrAtP1_007087, TrAtP1_007378.
* D-Ornithine <=> D-Arginine. D-Arginine + H2O <=> D-Ornithine + Urea (R02458, EC 3.5.3.10). Catalysed by guanidinobutyrase / D-arginase: TrAtP1_006076 (25782328), TrAtP1_002540 (25783471).
* Lactosylceramide <=> Glucosylceramide. Lactosylceramide + H2O <=> Glucosylceramide + D-Galactose (R03355, EC 3.2.1.23). Catalysed by beta-galactosidase: TrAtP1_001710.
* Lactosylceramide sulfate <=> Gangliotriaosylceramide-II3 sulfate. Gangliotriaosylceramide-II3 sulfate + H2O <=> Lactosylceramide sulfate + N-Acetyl-D-galactosamine (R12963, EC 3.2.1.52). Catalysed by hexosaminidase: TrAtP1_003964, TrAtP1_002234, TrAtP1_013240.
* Glutathione <=> Cys-Gly. Glutathione + H2O <=> Cys-Gly + L-Glutamate (R00494, EC 3.4.19.13). Catalysed by gamma-glutamyltranspeptidase / glutathione hydrolase: TrAtP1_010682 (25778351), TrAtP1_005072 (25785339), TrAtP1_003739 (25786093), TrAtP1_007089 (90960075).
* Cys-Gly <=> Glycine + L-Cysteine. Cys-Gly + H2O <=> L-Cysteine + Glycine (R00899, EC 3.4.13.-). Catalysed by Cys-Gly metallodipeptidase DUG1: TrAtP1_004764 (25779022).
* Glutathione <=> (5-L-Glutamyl)-L-amino acid. Glutathione + L-Amino acid <=> Cys-Gly + (5-L-Glutamyl)-L-amino acid (R01262, EC 2.3.2.2). Catalysed by gamma-glutamyltranspeptidase / glutathione hydrolase: TrAtP1_010682, TrAtP1_005072, TrAtP1_003739, TrAtP1_007089.
* Glutathione <=> R-S-Glutathione. RX + Glutathione <=> Halide + R-S-Glutathione (R03522, EC 2.5.1.18). Catalysed by glutathione S-transferase: TrAtP1_005176 (25775386), TrAtP1_003919 (25777160), TrAtP1_009503 (25777219), TrAtP1_009680 (25777322), TrAtP1_012106 (25777349), TrAtP1_008858 (25778011), TrAtP1_002638 (25780339), TrAtP1_010885 (25780818), TrAtP1_010980 (25780836), TrAtP1_000253 (25780904), TrAtP1_001004 (25781090), TrAtP1_002704 (25782518), TrAtP1_011932 (25782967), TrAtP1_003238 (25783369), TrAtP1_010178 (25784725), TrAtP1_007116 (25784821), TrAtP1_009197 (25785217), TrAtP1_005080 (25785337), TrAtP1_002581 (25785404), TrAtP1_002656 (25785770), TrAtP1_013267 (25786165), TrAtP1_009438 (25786611), TrAtP1_012109 (90961052).
* R-S-Glutathione <=> R-S-Cysteinylglycine. R-S-Glutathione + H2O <=> R-S-Cysteinylglycine + L-Glutamate (R03916, EC 2.3.2.2). Catalysed by gamma-glutamyltranspeptidase / glutathione hydrolase: TrAtP1_010682, TrAtP1_005072, TrAtP1_003739, TrAtP1_007089.
* R-S-Cysteinylglycine <=> S-Substituted L-cysteine. R-S-Cysteinylglycine + H2O <=> S-Substituted L-cysteine + Glycine (R04951, EC 3.4.13.-). Catalysed by Cys-Gly metallodipeptidase DUG1: TrAtP1_004764.
* Glutathione disulfide <=> Glutathione. 2 Glutathione + NADP+ <=> Glutathione disulfide + NADPH + H+ (R00115, EC 1.8.1.7). Catalysed by glutathione reductase (NADPH): TrAtP1_000504 (25784877).
* Glutathione <=> 5-Oxoproline + Cys-Gly. Glutathione <=> Cys-Gly + 5-Oxoproline (R11861, EC 4.3.2.7). Catalysed by glutathione-specific gamma-glutamylcyclotransferase: TrAtP1_004508 (25777484).
* Glutathione disulfide <=> Glutathione. 2 Glutathione + ROOH <=> Glutathione disulfide + H2O + ROH (R12578, EC 1.11.1.27). Catalysed by glutaredoxin/glutathione-dependent peroxiredoxin: TrAtP1_006163 (25776197).
* Dolichyl diphosphate <=> Dolichyl phosphate. Dolichyl diphosphate + H2O <=> Dolichyl phosphate + Orthophosphate (R01004, EC 3.6.1.43). Catalysed by dolichyldiphosphatase: TrAtP1_011152 (25785693).
* Nitroalkane <=> Nitrite. Ethylnitronate + Oxygen + Reduced FMN <=> Acetaldehyde + Nitrite + FMN + H2O (R00025, EC 1.13.12.16). Catalysed by nitronate monooxygenase: TrAtP1_006963 (25779234), TrAtP1_005034 (25780461), TrAtP1_002347 (25782818), TrAtP1_003257 (25784215).
* P1,P3-Bis(5'-adenosyl) triphosphate <=> ADP. P1,P3-Bis(5'-adenosyl) triphosphate + H2O <=> ADP + AMP (R00187, EC 3.6.1.29). Catalysed by bis(5'-adenosyl)-triphosphatase: TrAtP1_001430 (25778973).
* 4-Hydroxy-2-oxoglutarate <=> Glyoxylate. 4-Hydroxy-2-oxoglutarate <=> Pyruvate + Glyoxylate (R00470, EC 4.1.3.16). Catalysed by 4-hydroxy-2-oxoglutarate aldolase: TrAtP1_006429, TrAtP1_008221, TrAtP1_009982.
* L-Asparagine <=> L-Aspartate. L-Asparagine + H2O <=> L-Aspartate + Ammonia (R00485, EC 3.5.1.1). Catalysed by L-asparaginase: TrAtP1_002911 (25786131).
* Formamide <=> Ammonia. Formamide + H2O <=> Formate + Ammonia (R00524, EC 3.5.1.49). Catalysed by formamidase: TrAtP1_003004 (25781463).
* Nitrile <=> Ammonia. Nitrile + 2 H2O <=> Carboxylate + Ammonia (R00540, EC 3.5.5.1). Catalysed by nitrilase: TrAtP1_009312, TrAtP1_011739, TrAtP1_002576, TrAtP1_012113, TrAtP1_010507, TrAtP1_010350, TrAtP1_012114.
* L-Asparagine <=> L-Aspartate. ATP + L-Aspartate + L-Glutamine + H2O <=> AMP + Diphosphate + L-Asparagine + L-Glutamate (R00578, EC 6.3.5.4). Catalysed by asparagine synthase (glutamine-hydrolysing): TrAtP1_003399 (25775570).
* ITP <=> IDP. ITP + H2O <=> IDP + Orthophosphate (R00719, EC 3.6.1.5). Catalysed by Golgi apyrase: TrAtP1_005844.
* IDP <=> IMP. IDP + H2O <=> IMP + Orthophosphate (R00961, EC 3.6.1.5). Catalysed by Golgi apyrase: TrAtP1_005844.
* ITP <=> IMP. ITP + H2O <=> IMP + Diphosphate (R00720, EC 3.6.1.66). Catalysed by XTP/dITP diphosphohydrolase: TrAtP1_011028.
* ITP <=> IDP. ATP + IDP <=> ADP + ITP (R00722, EC 2.7.4.6). Catalysed by nucleoside-diphosphate kinase: TrAtP1_011420.
* Ethanol <=> Acetaldehyde. Ethanol + NADP+ <=> Acetaldehyde + NADPH + H+ (R00746, EC 1.1.1.2). Catalysed by alcohol dehydrogenase (NADP+): TrAtP1_004949, TrAtP1_000007, TrAtP1_004999, TrAtP1_005271.
* Ethanol <=> Acetaldehyde. Ethanol + NAD+ <=> Acetaldehyde + NADH + H+ (R00754, EC 1.1.1.1). Catalysed by S-(hydroxymethyl)glutathione dehydrogenase / alcohol dehydrogenase: TrAtP1_003290; alcohol dehydrogenase, propanol-preferring: TrAtP1_003068, TrAtP1_003731, TrAtP1_005067, TrAtP1_012074.
* 2-(alpha-Hydroxyethyl)thiamine diphosphate <=> Acetaldehyde. Acetaldehyde + Thiamin diphosphate <=> 2-(alpha-Hydroxyethyl)thiamine diphosphate (R00755, EC 4.1.1.1). Catalysed by pyruvate decarboxylase: TrAtP1_008074 (25776039), TrAtP1_010559 (25776282), TrAtP1_010670 (25777296), TrAtP1_002177 (25783950).
* Mannitol <=> D-Fructose. Mannitol + NADP+ <=> D-Fructose + NADPH + H+ (R00870, EC 1.1.1.138). Catalysed by mannitol 2-dehydrogenase (NADP+): TrAtP1_000059 (25780946).
* D-Sorbitol <=> D-Fructose. D-Sorbitol + NAD+ <=> D-Fructose + NADH + H+ (R00875, EC 1.1.1.14). Catalysed by L-iditol 2-dehydrogenase: TrAtP1_002150.
* Dolichyl phosphate D-mannose <=> GDP-mannose + Dolichyl phosphate. GDP-mannose + Dolichyl phosphate <=> GDP + Dolichyl phosphate D-mannose (R01009, EC 2.4.1.83). Catalysed by dolichol-phosphate mannosyltransferase: TrAtP1_000101 (25776366); dolichol phosphate-mannose biosynthesis regulatory protein: TrAtP1_004695; dolichol-phosphate mannosyltransferase subunit 3: TrAtP1_008208 (25778909).
* D-Ribose <=> D-Ribose 5-phosphate. ATP + D-Ribose <=> ADP + D-Ribose 5-phosphate (R01051, EC 2.7.1.15). Catalysed by ribokinase: TrAtP1_001685 (25781899).
* ADP-ribose <=> D-Ribose 5-phosphate. ADP-ribose + H2O <=> AMP + D-Ribose 5-phosphate (R01054, EC 3.6.1.13, 3.6.1.-). Catalysed by ADP-ribose diphosphatase: TrAtP1_012061 (25781187).
* Nicotinamide-beta-riboside <=> Nicotinamide. Nicotinamide-beta-riboside + H2O <=> Nicotinamide + D-Ribose (R01273, EC 3.2.2.3). Catalysed by uridine nucleosidase: TrAtP1_007884.
* 2-Oxosuccinamate <=> Oxaloacetate. 2-Oxosuccinamate + H2O <=> Oxaloacetate + Ammonia (R00348, EC 3.5.1.3). Catalysed by omega-amidase: TrAtP1_012173, TrAtP1_004025.
* Acyl-[acyl-carrier protein] <=> trans-2,3-Dehydroacyl-[acyl-carrier protein]. Acyl-[acyl-carrier protein] + NADP+ <=> trans-2,3-Dehydroacyl-[acyl-carrier protein] + NADPH + H+ (R01404, EC 1.3.1.-). Catalysed by fatty acid synthase subunit beta, fungi type: TrAtP1_001199; mitochondrial enoyl-[acyl-carrier protein] reductase / trans-2-enoyl-CoA reductase: TrAtP1_012567.
* Formamide <=> Hydrogen cyanide. Formamide <=> Hydrogen cyanide + H2O (R01408, EC 4.2.1.66). Catalysed by cyanide hydratase: TrAtP1_010512 (25776278).
* 1,4-beta-D-Xylan <=> D-Xylose. D-Xylose + 1,4-beta-D-Xylan <=> 1,4-beta-D-Xylan + H2O (R01433, EC 3.2.1.37). Catalysed by xylan 1,4-beta-xylosidase: TrAtP1_005290 (25776560), TrAtP1_002502 (25776561).
* D-Arabinono-1,4-lactone <=> Dehydro-D-arabinono-1,4-lactone. D-Arabinono-1,4-lactone + Oxygen <=> Dehydro-D-arabinono-1,4-lactone + Hydrogen peroxide (R02715, EC 1.1.3.37). Catalysed by D-arabinono-1,4-lactone oxidase: TrAtP1_012800 (25786214).
* D-Xylose <=> D-Xylonolactone. D-Xylose + NADP+ <=> D-Xylonolactone + NADPH + H+ (R01430, EC 1.1.1.179). Catalysed by D-xylose 1-dehydrogenase (NADP+, D-xylono-1,5-lactone-forming): TrAtP1_000313 (25780896).
* D-Xylose <=> Xylitol. Xylitol + NADP+ <=> D-Xylose + NADPH + H+ (R01431, EC 1.1.1.307, 1.1.1.431). Catalysed by D-xylose reductase: TrAtP1_006040 (25779059).
* D-Xylose <=> Xylitol. Xylitol + NAD+ <=> D-Xylose + NADH + H+ (R09477, EC 1.1.1.307, 1.1.1.430). Catalysed by D-xylose reductase: TrAtP1_006040.
* Deoxycytidine <=> dCMP. dCMP + H2O <=> Deoxycytidine + Orthophosphate (R01664, EC 3.1.3.89). Catalysed by 5'-deoxynucleotidase: TrAtP1_013032.
* Pyridoxal <=> Pyridoxine. Pyridoxine + NADP+ <=> Pyridoxal + NADPH + H+ (R01708, EC 1.1.1.65). Catalysed by pyridoxine 4-dehydrogenase: TrAtP1_004491 (25778632), TrAtP1_010690 (25780784), TrAtP1_010004 (25784656).
* Pyridoxal <=> Pyridoxamine. Pyridoxamine + H2O + Oxygen <=> Pyridoxal + Ammonia + Hydrogen peroxide (R01710, EC 1.4.3.5). Catalysed by pyridoxamine 5'-phosphate oxidase: TrAtP1_001360.
* Pyridoxal <=> Pyridoxine. Pyridoxine + Oxygen <=> Pyridoxal + Hydrogen peroxide (R01711, EC 1.4.3.5). Catalysed by pyridoxamine 5'-phosphate oxidase: TrAtP1_001360.
* (R)-S-Lactoylglutathione <=> (R)-Lactate. (R)-S-Lactoylglutathione + H2O <=> Glutathione + (R)-Lactate (R01736, EC 3.1.2.6). Catalysed by hydroxyacylglutathione hydrolase: TrAtP1_011142 (25779100).
* O-Acetyl-L-homoserine <=> L-Homoserine. Acetyl-CoA + L-Homoserine <=> CoA + O-Acetyl-L-homoserine (R01776, EC 2.3.1.31). Catalysed by homoserine O-acetyltransferase/O-succinyltransferase: TrAtP1_013039, TrAtP1_005205.
* Quinate <=> 3-Dehydroquinate. Quinate + NAD+ <=> 3-Dehydroquinate + NADH + H+ (R01872, EC 1.1.1.24). Catalysed by quinate dehydrogenase: TrAtP1_012341 (25782657).
* ADP-ribose <=> alpha-D-Ribose 1-phosphate. ADP-ribose + H2O <=> alpha-D-Ribose 1-phosphate + AMP (R01885, EC 3.6.1.21). Catalysed by ADP-sugar diphosphatase: TrAtP1_012060.
* D-Glucosamine <=> D-Glucosamine 6-phosphate. ATP + D-Glucosamine <=> ADP + D-Glucosamine 6-phosphate (R01961, EC 2.7.1.1). Catalysed by hexokinase: TrAtP1_008775, TrAtP1_012482, TrAtP1_000777.
* D-Glucosamine <=> D-Glucosaminide. D-Glucosamine + D-Glucosaminide <=> D-Glucosaminide + H2O (R01966, EC 3.2.1.165). Catalysed by exo-1,4-beta-D-glucosaminidase: TrAtP1_011908 (25775408).
* O-Acetyl-L-homoserine <=> L-Homocysteine. O-Acetyl-L-homoserine + Thiosulfate + Thioredoxin + H+ <=> L-Homocysteine + Sulfite + Thioredoxin disulfide + Acetate (R02026). Catalysed by cystathionine gamma-synthase: TrAtP1_008043, TrAtP1_006740.
* Imidazole-4-acetaldehyde <=> Imidazole-4-acetate. Imidazole-4-acetaldehyde + NAD+ + H2O <=> Imidazole-4-acetate + NADH + H+ (R04065, EC 1.2.1.3). Catalysed by aldehyde dehydrogenase (NAD+): TrAtP1_012050, TrAtP1_010527, TrAtP1_005700, TrAtP1_004868, TrAtP1_000002, TrAtP1_005221.
* N-Methylhistamine <=> Methylimidazole acetaldehyde. N-Methylhistamine + H2O + Oxygen <=> Methylimidazole acetaldehyde + Ammonia + Hydrogen peroxide (R04674, EC 1.4.3.4). Catalysed by monoamine oxidase: TrAtP1_009030, TrAtP1_009186.
* D-Mannitol 1-phosphate <=> D-Fructose 6-phosphate. D-Mannitol 1-phosphate + NAD+ <=> D-Fructose 6-phosphate + NADH + H+ (R00758, EC 1.1.1.17). Catalysed by mannitol-1-phosphate 5-dehydrogenase: TrAtP1_013200 (25781420).
* 5alpha-Pregnane-3,20-dione <=> Progesterone. 5alpha-Pregnane-3,20-dione + NADP+ <=> Progesterone + NADPH + H+ (R02208, EC 1.3.1.22). Catalysed by 3-oxo-5-alpha-steroid 4-dehydrogenase 1: TrAtP1_009335; 3-oxo-5-alpha-steroid 4-dehydrogenase 3 / polyprenol reductase: TrAtP1_004650.
* Arachidonate <=> Phosphatidylcholine. Phosphatidylcholine + H2O <=> 1-Acyl-sn-glycero-3-phosphocholine + Arachidonate (R01317, EC 3.1.1.4). Catalysed by TAG lipase / steryl ester hydrolase / phospholipase A2 / LPA acyltransferase: TrAtP1_006165; cytosolic phospholipase A2: TrAtP1_001077.
* Nicotinamide-beta-riboside <=> Nicotinamide D-ribonucleotide. Nicotinamide D-ribonucleotide + H2O <=> Nicotinamide-beta-riboside + Orthophosphate (R02323, EC 3.1.3.-). Catalysed by IMP and pyridine-specific 5'-nucleotidase: TrAtP1_002038; pyrimidine and pyridine-specific 5'-nucleotidase: TrAtP1_001764.
* Nicotinamide D-ribonucleotide <=> NAD+. NAD+ + H2O <=> AMP + Nicotinamide D-ribonucleotide (R00103, EC 3.6.1.22). Catalysed by NAD+ diphosphatase: TrAtP1_012308.
* Nicotinamide D-ribonucleotide <=> NAD+. ATP + Nicotinamide D-ribonucleotide <=> Diphosphate + NAD+ (R00137, EC 2.7.7.1, 2.7.7.18). Catalysed by nicotinamide mononucleotide adenylyltransferase: TrAtP1_010183, TrAtP1_011219; nicotinamide-nucleotide adenylyltransferase: TrAtP1_005547.
* Nicotinamide-beta-riboside <=> Nicotinamide D-ribonucleotide. ATP + Nicotinamide-beta-riboside <=> ADP + Nicotinamide D-ribonucleotide (R02324, EC 2.7.1.22). Catalysed by nicotinamide/nicotinate riboside kinase: TrAtP1_010287.
* L-Rhamnofuranose <=> L-Rhamnono-1,4-lactone. L-Rhamnofuranose + NAD+ <=> L-Rhamnono-1,4-lactone + NADH + H+ (R03942, EC 1.1.1.173). Catalysed by L-rhamnose 1-dehydrogenase: TrAtP1_001151 (25775150).
* L-Rhamnono-1,4-lactone <=> L-Rhamnonate. L-Rhamnono-1,4-lactone + H2O <=> L-Rhamnonate (R03772, EC 3.1.1.65). Catalysed by L-rhamnono-1,4-lactonase: TrAtP1_003162 (25781481).
* L-Rhamnonate <=> 2-Dehydro-3-deoxy-L-rhamnonate. L-Rhamnonate <=> 2-Dehydro-3-deoxy-L-rhamnonate + H2O (R03774, EC 4.2.1.90). Catalysed by L-rhamnonate dehydratase: TrAtP1_001152 (25783997).
* 2-Dehydro-3-deoxy-L-rhamnonate <=> (S)-Lactaldehyde. 2-Dehydro-3-deoxy-L-rhamnonate <=> (S)-Lactaldehyde + Pyruvate (R02261, EC 4.1.2.53). Catalysed by 2-keto-3-deoxy-L-rhamnonate aldolase: TrAtP1_012354 (25775784).
* Deoxycytidine <=> Deoxyuridine. Deoxycytidine + H2O <=> Deoxyuridine + Ammonia (R02485, EC 3.5.4.5). Catalysed by cytidine deaminase: TrAtP1_004467.
* Deoxyuridine <=> dUMP. dUMP + H2O <=> Deoxyuridine + Orthophosphate (R02102, EC 3.1.3.89). Catalysed by 5'-deoxynucleotidase: TrAtP1_013032.
* (R)-S-Lactoylglutathione <=> Methylglyoxal. (R)-S-Lactoylglutathione <=> Glutathione + Methylglyoxal (R02530, EC 4.4.1.5). Catalysed by lactoylglutathione lyase: TrAtP1_007737 (25780722).
* N-Trimethyl-2-aminoethylphosphonate <=> CMP-N-trimethyl-2-aminoethylphosphonate. CTP + N-Trimethyl-2-aminoethylphosphonate <=> Diphosphate + CMP-N-trimethyl-2-aminoethylphosphonate (R02590, EC 2.7.7.15). Catalysed by choline-phosphate cytidylyltransferase: TrAtP1_003679.
* beta-D-Fructose 6-phosphate <=> alpha-D-Glucose 6-phosphate. alpha-D-Glucose 6-phosphate <=> beta-D-Fructose 6-phosphate (R02740, EC 5.3.1.9). Catalysed by glucose-6-phosphate isomerase: TrAtP1_013201.
* 2-Deoxy-D-ribose 5-phosphate <=> D-Glyceraldehyde 3-phosphate. 2-Deoxy-D-ribose 5-phosphate <=> D-Glyceraldehyde 3-phosphate + Acetaldehyde (R01066, EC 4.1.2.4). Catalysed by deoxyribose-phosphate aldolase: TrAtP1_008631 (25781706), TrAtP1_010632 (25784963).
* 2-Deoxy-D-ribose 5-phosphate <=> Deoxyribose. 2-Deoxy-D-ribose 5-phosphate + ADP <=> Deoxyribose + ATP (R02750, EC 2.7.1.15). Catalysed by ribokinase: TrAtP1_001685.
* 3-Oxoacyl-[acyl-carrier protein] <=> (3R)-3-Hydroxyacyl-[acyl-carrier protein]. (3R)-3-Hydroxyacyl-[acyl-carrier protein] + NADP+ <=> 3-Oxoacyl-[acyl-carrier protein] + NADPH + H+ (R02767, EC 1.1.1.100). Catalysed by 3-oxoacyl-[acyl-carrier protein] reductase: TrAtP1_000100, TrAtP1_007431, TrAtP1_009943, TrAtP1_009759.
* XTP <=> Xanthosine 5'-phosphate. XTP + H2O <=> Xanthosine 5'-phosphate + Diphosphate (R02720, EC 3.6.1.66). Catalysed by XTP/dITP diphosphohydrolase: TrAtP1_011028.
* Tropine <=> Tropinone. Tropine + NADP+ <=> Tropinone + NADPH + H+ (R02832, EC 1.1.1.206). Catalysed by tropinone reductase I: TrAtP1_003873 (25781991).
* 5-Hydroxyindoleacetaldehyde <=> Serotonin. Serotonin + H2O + Oxygen <=> 5-Hydroxyindoleacetaldehyde + Ammonia + Hydrogen peroxide (R02908, EC 1.4.3.4). Catalysed by monoamine oxidase: TrAtP1_009030, TrAtP1_009186.
* Pantetheine <=> Pantetheine 4'-phosphate. ATP + Pantetheine <=> ADP + Pantetheine 4'-phosphate (R02971, EC 2.7.1.33). Catalysed by type II pantothenate kinase: TrAtP1_001826.
* Leukotriene B4 <=> Leukotriene A4. Leukotriene A4 + H2O <=> Leukotriene B4 (R03057, EC 3.3.2.6). Catalysed by leukotriene-A4 hydrolase: TrAtP1_003306 (25779635).
* O-Acetyl-L-homoserine <=> L-Cystathionine. O-Acetyl-L-homoserine + L-Cysteine <=> L-Cystathionine + Acetate (R03217, EC 2.5.1.48). Catalysed by cystathionine gamma-synthase: TrAtP1_008043, TrAtP1_006740.
* 4-Trimethylammoniobutanal <=> 4-Trimethylammoniobutanoate. 4-Trimethylammoniobutanal + NAD+ + H2O <=> 4-Trimethylammoniobutanoate + NADH + H+ (R03283, EC 1.2.1.3). Catalysed by aldehyde dehydrogenase (NAD+): TrAtP1_012050, TrAtP1_010527, TrAtP1_005700, TrAtP1_004868, TrAtP1_000002, TrAtP1_005221.
* Pseudouridine <=> Pseudouridine 5'-phosphate. ATP + Pseudouridine <=> ADP + Pseudouridine 5'-phosphate (R03315, EC 2.7.1.83). Catalysed by pseudouridylate synthase / pseudouridine kinase: TrAtP1_000762.
* N6,N6,N6-Trimethyl-L-lysine <=> (3S)-3-Hydroxy-N6,N6,N6-trimethyl-L-lysine. N6,N6,N6-Trimethyl-L-lysine + 2-Oxoglutarate + Oxygen <=> (3S)-3-Hydroxy-N6,N6,N6-trimethyl-L-lysine + Succinate + CO2 (R03451, EC 1.14.11.8). Catalysed by trimethyllysine dioxygenase: TrAtP1_011354 (25782661).
* 2-Hydroxyglutarate <=> 2-Oxoglutarate. 2-Hydroxyglutarate + FAD <=> 2-Oxoglutarate + FADH2 (R03534, EC 1.1.99.2). Catalysed by 2-hydroxyglutarate dehydrogenase: TrAtP1_001726 (25783895).
* Cyanate <=> Carbamate. Cyanate + H+ + HCO3- <=> CO2 + Carbamate (R03546, EC 4.2.1.104). Catalysed by cyanate lyase: TrAtP1_003606 (25778902).
* Carbamate <=> Carbamoyl phosphate. ATP + Carbamate <=> ADP + Carbamoyl phosphate (R01395, EC 6.3.5.5). Catalysed by carbamoyl-phosphate synthase large subunit: TrAtP1_003489; carbamoyl-phosphate synthase small subunit: TrAtP1_001220; carbamoyl-phosphate synthase / aspartate carbamoyltransferase: TrAtP1_001361.
* D-Allose 6-phosphate <=> D-Allulose 6-phosphate (R09030, EC 5.3.1.6). Catalysed by ribose 5-phosphate isomerase B: TrAtP1_003043.
* Linoleate <=> Phosphatidylcholine. Phosphatidylcholine + H2O <=> 1-Acyl-sn-glycero-3-phosphocholine + Linoleate (R07064, EC 3.1.1.4). Catalysed by TAG lipase / steryl ester hydrolase / phospholipase A2 / LPA acyltransferase: TrAtP1_006165; cytosolic phospholipase A2: TrAtP1_001077.
* Glutaminyl-tRNA <=> L-Glutamine. ATP + L-Glutamine + tRNA(Gln) <=> AMP + Diphosphate + Glutaminyl-tRNA (R03652, EC 6.1.1.18). Catalysed by glutaminyl-tRNA synthetase: TrAtP1_010319 (25775316).
* 5,6-Dihydroxyindole <=> Indole-5,6-quinone. 2 5,6-Dihydroxyindole + Oxygen <=> 2 Indole-5,6-quinone + 2 H2O (R04884, EC 1.14.18.1). Catalysed by tyrosinase: TrAtP1_012215, TrAtP1_007661, TrAtP1_010231.
